Organism: Saccharomyces cerevisiae S288C
Source: YMDB

Reactions of these enzymes among the pathway's metabolites:
1. PA(14:1(9Z)/14:1(9Z)) + Hydrogen Ion + Cytidine triphosphate => Pyrophosphate + CDP-DG(14:1(9Z)/14:1(9Z)); enzyme: Phosphatidate cytidylyltransferase (CDS1), Phosphatidate cytidylyltransferase, mitochondrial (TAM41)
2. CDP-DG(14:1(9Z)/14:1(9Z)) + Glycerol 3-phosphate => PGP(16:0/16:0) + Hydrogen Ion + Cytidine monophosphate; enzyme: CDP-diacylglycerol--glycerol-3-phosphate 3-phosphatidyltransferase (PGS1)
3. PGP(16:0/16:0) + water => phosphate + PG(16:0/16:0); enzyme: Phosphatidylglycerophosphatase GEP4, mitochondrial (GEP4)
4. PG(16:0/16:0) + CDP-DG(15:1(11Z)/25:0) => Cytidine monophosphate + Hydrogen Ion + CL(14:1(9Z)/14:1(9Z)/15:1(11Z)/25:0); enzyme: Cardiolipin synthase (CRD1)
5. CL(14:1(9Z)/14:1(9Z)/15:1(11Z)/25:0) => 1-MLCL(0:0/16:0/16:0/16:0); enzyme: Cld1p (N1P9W4)
6. 2-MLCL(16:0/16:0/16:0/0:0) => CL(14:1(9Z)/14:1(9Z)/15:1(11Z)/25:0); enzyme: Taz1p (N1NWI7)

Proteins:
Probable 1-acyl-sn-glycerol-3-phosphate acyltransferase (SLC1, YDL052C, P33333); Glycerol-3-phosphate O-acyltransferase 1 (GPT1, YBL011W, P32784); Glycerol-3-phosphate O-acyltransferase 2 (GPT2, YKR067W, P36148); Lysophospholipid acyltransferase (ALE1, YOR175C, Q08548); CDP-diacylglycerol--glycerol-3-phosphate 3-phosphatidyltransferase (PGS1, YCL004W, P25578); Phosphatidate cytidylyltransferase (CDS1, YBR029C, P38221); Cardiolipin synthase (CRD1, YDL142C, Q07560); Lipase 5 (TGL5, YOR081C, Q12043); Lipase 4 (TGL4, YKR089C, P36165); Phosphatidylglycerophosphatase GEP4, mitochondrial (GEP4, YHR100C, P38812); Taz1p (N1NWI7); Cld1p (N1P9W4); Mitochondrial distribution and morphology protein 35 (MDM35, YKL053C-A, O60200); Mitochondrial distribution and morphology protein 10 (MDM10, YAL010C, P18409); Maintenance of mitochondrial morphology protein 1 (MMM1, YLL006W, P41800); Mitochondrial distribution and morphology protein 34 (MDM34, YGL219C, P53083); Phosphatidate cytidylyltransferase, mitochondrial (TAM41, YGR046W, P53230); Protein UPS1, mitochondrial (UPS1, YLR193C, Q05776); Lysophosphatidic acid:oleoyl-CoA acyltransferase 1 (LOA1, YPR139C, Q06508); Mitochondrial distribution and morphology protein 12 (MDM12, YOL009C, Q92328)

Metabolites:
Coenzyme A; Glycerol 3-phosphate; Pyrophosphate; LPA(16:0/0:0); Cytidine triphosphate; Palmityl-CoA; Dihydroxyacetone phosphate; Cytidine monophosphate; NADPH; NADP; hexadec-2-enoyl-CoA; palmitoyl-CoA; hydron; water; phosphate; PA(16:0/16:1(9Z)); CL(14:1(9Z)/14:1(9Z)/15:1(11Z)/25:0); 1-MLCL(0:0/16:0/16:0/16:0); 2-MLCL(16:0/16:0/16:0/0:0); CDP-DG(14:1(9Z)/14:1(9Z)); CDP-DG(15:1(11Z)/25:0); PA(14:1(9Z)/14:1(9Z)); PGP(16:0/16:0); PG(16:0/16:0); Glycerone phosphate

Pathway: Cardiolipin Biosynthesis CL(14:1(9Z)/14:1(9Z)/15:1(11Z)/25:0) (PW010573)